One subsystem of Path2Models BMID000000142547, a genome-scale metabolic model of Methanosarcina mazei Tuc01: 6 reactions and 7 genes.
The model assigns no subsystems; reactions are grouped by the KEGG pathway of their KEGG reaction, so a group may be only a fragment of its pathway. Arrows are two-way because the pipeline did not curate directions.

1. reduced ferredoxin:acetylene oxidoreductase (ATP-hydrolysing), EC 1.18.6.1
   2 H(+) + reduced ferredoxin + H2O + ATP + acetylene ⇌ oxidized ferredoxin + ADP + phosphate + ethene  (intracellular)
   Genes: cfbC or nifH or nifD or nifK
   KEGG R05496

2. trans-3-Chloro-2-propene-1-ol:NAD+ oxidoreductase, EC 1.1.1.1
   H(+) + NADH(2-) + trans-3-Chloroallyl aldehyde ⇌ 3-chloroprop-2-en-1-ol + NAD(+)  (intracellular)
   Genes: MMTUC01_RS12970
   KEGG R05233

3. cis-3-chloro-2-propene-1-ol:NAD+ oxidoreductase, EC 1.1.1.1
   H(+) + NADH(2-) + cis-3-Chloroallyl aldehyde ⇌ cis-3-chloroprop-2-en-1-ol + NAD(+)  (intracellular)
   Genes: MMTUC01_RS12970
   KEGG R05234

4. Formaldehyde:NAD+ oxidoreductase, EC 1.2.1.22, 1.2.1.24, 1.2.1.3, 1.2.1.32, 1.2.1.46, 1.5.1.12
   H2O + formaldehyde + NAD(+) ⇌ 2 H(+) + NADH(2-) + formate  (intracellular)
   Genes: MMTUC01_RS03545
   KEGG R00604

5. toluene dioxygenase, EC 1.14.12.11
   5 H(+) + 2 formate + 3 Cl(-) + NAD(+) ⇌ H(+) + NADH(2-) + trichloroethene + 2 H2O + dioxygen  (intracellular)
   Genes: MMTUC01_RS15685
   KEGG R09152

6. toluene dioxygenase, EC 1.14.12.11
   4 H(+) + 3 Cl(-) + glyoxylate + NAD(+) ⇌ H(+) + NADH(2-) + trichloroethene + H2O + dioxygen  (intracellular)
   Genes: MMTUC01_RS15685
   KEGG R09151

Genes: cfbC, nifH, nifD, nifK, MMTUC01_RS12970, MMTUC01_RS03545, MMTUC01_RS15685

Subsystem: Chloroalkane and chloroalkene degradation